Cell wall biosynthesis in Streptococcus agalactiae GB00867
Subsystem of AGORA2 Streptococcus agalactiae GB00867, a genome-scale metabolic model of Streptococcus agalactiae GB00867, version 2.01. It holds 60 reactions and 33 genes.

1. R07384
   CMP + 2 H+ + Plasmenylethanolamine <-> 1-Alkenyl-2-acylglycerol + CDP-ethanolamine(1-)  (cytosol)
   Genes: SAG0342_RS119695 or WP_000480019.1

2. CDP-glycerol polyglycerophosphate glycerophosphotransferase
   N-Acetyl-beta-D-mannosaminyl-1,4-N-acetyl-D- glucosaminyldiphosphoundecaprenol + 45 CDPglycerol <-> 45 CMP + 45 H+ + Prenol-45n teichoic acid  (cytosol)

3. D-alanine-polyphosphoribitol ligase
   45 D-alanine + 45 ATP + Prenol-45n teichoic acid -> 45 AMP + 45 H2O + 45 Diphosphate + Prenol-45n teichoic acid-alanine substituted  (cytosol)
   Genes: SAG0342_RS118905 and SAG0342_RS118895 and SAG0342_RS118910 and (dltC [WP_000351975.1] or SAG0342_RS118900)

4. Teichoic acid D-alanine substituted export
   Peptidoglycan polymer (n-1 subunits) + Prenol-45n teichoic acid-alanine substituted <-> glycerol teichoic acid (n=45), linked, D-ala substituted + Undecaprenyl phosphate  (cytosol)

5. UDP-N-acetylglucosamine:undecaprenylphosphate N-acetylglucosamine -1-phosphate transferase, EC 2.7.8.33
   UDP-N-acetyl-alpha-D-glucosamine(2-) + Undecaprenyl phosphate -> UMP + Undecaprenyl diphospho N-acetyl-glucosamine  (cytosol)
   Genes: SAG0342_RS111355

6. Minor teichoic acid synthesis (n=30)
   H2O + 30 UDP-N-acetyl-D-galactosamine(2-) + 30 UDPglucose <-> minor teichoic acid (acetylgalactosamine glucose phosphate, n=30) + 30 UDP + 30 UMP  (cytosol)

7. phospho-N-acetylmuramoyl-pentapeptide-transferase (gamma-glutamate), EC 2.7.8.13
   UDP-N-acetylmuramoyl-L-alanyl-gamma-D-glutamyl-L-lysyl-D-alanyl-D-alanine + Undecaprenyl phosphate -> Undecaprenyl-diphospho-N-acetylmuramoyl-L-alanyl-gamma-D-glutamyl-L-lysyl-D-alanyl-D-alanine + UMP  (cytosol)
   Genes: WP_000480019.1 or SAG0342_RS119695

8. UDP-N-acetylglucosamine-N-acetylmuramyl-(pentapeptide)pyrophosphoryl-undecaprenol N-acetylglucosamine transferase, EC 2.4.1.227
   Undecaprenyl-diphospho-N-acetylmuramoyl-L-alanyl-gamma-D-glutamyl-L-lysyl-D-alanyl-D-alanine + UDP-N-acetyl-alpha-D-glucosamine(2-) -> H+ + Undecaprenyl-diphospho-N-acetylmuramoyl-(N-acetylglucosamine)-L-alanyl-gamma-D-glutamyl-L-lysyl-D-alanyl-D-alanine + UDP  (cytosol)
   Genes: SAG0342_RS116450 or QOR44_RS02635 [WP_000516700.1]

9. glutamine synthetase (uaaGgla), EC 6.3.1.2
   ATP + Ammonium + Undecaprenyl-diphospho-N-acetylmuramoyl-(N-acetylglucosamine)-L-alanyl-gamma-D-glutamyl-L-lysyl-D-alanyl-D-alanine -> ADP + H+ + phosphate + Undecaprenyl-diphospho-N-acetylmuramoyl-(N-acetylglucosamine)-L-alanyl-D-isoglutaminyl-L-lysyl-D-alanyl-D-alanine  (cytosol)
   Genes: SAG0342_RS118775

10. phospho-N-acetylmuramoyl-pentapeptide-transferase (meso-2,6-diaminopimelate), EC 2.7.8.13
   Undecaprenyl phosphate + UDP-N-acetylmuramoyl-L-alanyl-D-glutamyl-meso-2,6-diaminopimeloyl-D-alanyl-D-alanine -> Undecaprenyl-diphospho-N-acetylmuramoyl-L-alanyl-D-glutamyl-meso-2,6-diaminopimeloyl-D-alanyl-D-alanine + UMP  (cytosol)
   Genes: SAG0342_RS119695 or WP_000480019.1

11. UDP-N-acetylglucosamine-N-acetylmuramyl-(pentapeptide)pyrophosphoryl-undecaprenol N-acetylglucosamine transferase, EC 2.4.1.227
   UDP-N-acetyl-alpha-D-glucosamine(2-) + Undecaprenyl-diphospho-N-acetylmuramoyl-L-alanyl-D-glutamyl-meso-2,6-diaminopimeloyl-D-alanyl-D-alanine -> H+ + Undecaprenyl-diphospho-N-acetylmuramoyl-(N-acetylglucosamine)-L-ala-D-glu-meso-2,6-diaminopimeloyl-D-ala-D-ala + UDP  (cytosol)
   Genes: QOR44_RS02635 [WP_000516700.1] or SAG0342_RS116450

12. glutamine synthetase (uaagmda), EC 6.3.1.2
   ATP + Ammonium + Undecaprenyl-diphospho-N-acetylmuramoyl-(N-acetylglucosamine)-L-ala-D-glu-meso-2,6-diaminopimeloyl-D-ala-D-ala -> ADP + H+ + phosphate + Undecaprenyl-diphospho-N-acetylmuramoyl-(N-acetylglucosamine)-L-alanyl-D-glutaminyl-meso-2,6-diaminopimeloyl-D-alanyl-D-alanine  (cytosol)
   Genes: SAG0342_RS118775

13. Peptidoglycan subunit synthesis
   Peptidoglycan polymer (n-1 subunits) + H+ + Undecaprenyl-diphospho-N-acetylmuramoyl-(N-acetylglucosamine)-L-ala-D-glu-meso-2,6-diaminopimeloyl-D-ala-D-ala -> Peptidoglycan polymer (n subunits) + CO2 + Undecaprenyl diphosphate  (cytosol)
   Genes: SAG0342_RS119745 or SAG0342_RS115320 or SAG0342_RS112485

14. undecaprenyl-diphosphatase, EC 3.6.1.27
   H2O + Undecaprenyl diphosphate -> H+ + phosphate + Undecaprenyl phosphate  (cytosol)
   Genes: SAG0342_RS111365 or WP_000905327.1

15. Teichoic acid glucose substituted export
   Peptidoglycan polymer (n-1 subunits) + Prenol-45n teichoic acid-glucose substituted <-> glycerol teichoic acid (n=45), linked, glucose substituted + Undecaprenyl phosphate  (cytosol)

16. Teichoic acid unsubstituted export
   Peptidoglycan polymer (n-1 subunits) + Prenol-45n teichoic acid <-> glycerol teichoic acid (n=45), linked, unsubstituted + Undecaprenyl phosphate  (cytosol)

17. Polyglycerol-phosphate alpha-glucosyltransferase
   Prenol-45n teichoic acid + 45 UDPglucose <-> 45 H+ + Prenol-45n teichoic acid-glucose substituted + 45 UDP  (cytosol)

18. Ethanolamine ammonia-lyase, EC 4.3.1.7
   Ethanolamine -> Acetaldehyde + Ammonium  (cytosol)
   Genes: SAG0342_RS115960 or WP_000893937.1

19. glucosamine-1-phosphate N-acetyltransferase, EC 2.3.1.157
   Acetyl-CoA + D-Glucosamine 1-phosphate -> N-Acetyl-D-glucosamine 1-phosphate + CoA + H+  (cytosol)
   Genes: 1154933.3.553_5_4.peg

20. glutamine synthetase (uaaAgld), EC 6.3.1.2
   ATP + Ammonium + Undecaprenyl-diphospho-N-acetylmuramoyl-(N-acetylglucosamine)-L-alanyl-D-glutamyl-L-lysyl-D-alanyl-D-alanine -> ADP + H+ + phosphate + Undecaprenyl-diphospho-N-acetylmuramoyl-(N-acetylglucosamine)-L-alanyl-D-glutaminyl-L-lysyl-D-alanyl-D-alanine  (cytosol)
   Genes: SAG0342_RS118775

21. Hexadecanoyl(palmitoyl)-glycerol-3-phosphate O-acyltransferase
   Glycerol 3-phosphate + fa6coa,Iso-C16:0 CoA Isohexadecanoyl-CoA <-> 1-hexadecanoyl-sn-glycerol 3-phosphate + CoA  (cytosol)
   Genes: WP_001021319.1 or (SAG0342_RS115830 and SAG0342_RS119305)

22. isoheptadecanoyl-UDP-glucosyltransferase (monoglucosyl)
   1,2-Diisoheptadecanoyl-sn-glycerol + UDPglucose <-> H+ + Monoglucosyl-1,2 diisoheptadecanoylglycerol + UDP  (cytosol)

23. isoheptadecanoyl-UDP-glucosyltransferase (diglucosyl)
   Monoglucosyl-1,2 diisoheptadecanoylglycerol + UDPglucose <-> Diglucosyl-1,2 diisoheptadecanoylglycerol + H+ + UDP  (cytosol)

24. isoheptadecanoyl-lipoteichoic acid synthesis (n=24), linked, unsubstituted, EC 2.7.8.12
   24 CDPglycerol + Diglucosyl-1,2 diisoheptadecanoylglycerol <-> 24 CMP + 24 H+ + Isoheptadecanoyllipoteichoic acid (n=24), linked, unsubstituted  (cytosol)

25. Isoheptadecanoyl-lipoteichoic acid synthesis n=24 linked glucose substituted
   Isoheptadecanoyllipoteichoic acid (n=24), linked, unsubstituted + 24 UDPglucose <-> 24 H+ + Isoheptadecanoyllipoteichoic acid (n=24), linked, glucose substituted + 24 UDP  (cytosol)

26. Isoheptadecanoyl-lipoteichoic acid synthesis n=24 unlinked D-alanine substituted
   24 D-alanine + 24 ATP + Isoheptadecanoyllipoteichoic acid (n=24), linked, unsubstituted -> 24 AMP + 24 H2O + Isoheptadecanoyllipoteichoic acid (n=24), linked, D-alanine substituted + 24 Diphosphate  (cytosol)
   Genes: SAG0342_RS118895

27. isoheptadecanoyl-lipoteichoic acid synthesis (n=24), linked, N-acetylglucosamine substituted, EC 2.7.8.-
   Isoheptadecanoyllipoteichoic acid (n=24), linked, unsubstituted + 24 UDP-N-acetyl-alpha-D-glucosamine(2-) <-> 24 H+ + Isoheptadecanoyllipoteichoic acid (n=24), linked, N-acetyl-D-glucosamine + 24 UDP  (cytosol)
   Genes: SAG0342_RS111355

28. phosphoglucosamine mutase, EC 5.4.2.10
   D-Glucosamine 1-phosphate <-> D-Glucosamine 6-phosphate  (cytosol)
   Genes: 1154933.3.1399_3.peg

29. Stearoyl-glycerol-3-phosphate O-acyltransferase
   Glycerol 3-phosphate + Stearoyl-CoA (n-C18:0CoA) -> 1-octadecanoyl-sn-glycerol 3-phosphate + CoA  (cytosol)
   Genes: WP_001021319.1 or (SAG0342_RS115830 and SAG0342_RS119305)

30. Stearoyl-UDP-glucosyltransferase monoglucosyl
   1,2-Diacyl-sn-glycerol (dioctadecanoyl, n-C18:0) + UDPglucose -> H+ + Monoglucosyl-1,2 distearoylglycerol + UDP  (cytosol)

31. Stearoyl-UDP-glucosyltransferase diglucosyl
   Monoglucosyl-1,2 distearoylglycerol + UDPglucose -> Diglucosyl-1,2 distearoylglycerol + H+ + UDP  (cytosol)

32. stearoyl-lipoteichoic acid synthesis (n=24), linked, unsubstituted, EC 2.7.8.12
   24 CDPglycerol + Diglucosyl-1,2 distearoylglycerol <-> 24 CMP + 24 H+ + Stearoyllipoteichoic acid (n=24), linked, unsubstituted  (cytosol)

33. Stearoyl-lipoteichoic acsd synthesis n=24 linked glucose substituted
   Stearoyllipoteichoic acid (n=24), linked, unsubstituted + 24 UDPglucose <-> 24 H+ + Stearoyllipoteichoic acid (n=24), linked, glucose substituted + 24 UDP  (cytosol)

34. Stearoyl-lipoteichoic acid synthesis n=24 unlinked D-alanine substituted
   24 D-alanine + 24 ATP + Stearoyllipoteichoic acid (n=24), linked, unsubstituted -> 24 AMP + 24 H2O + 24 Diphosphate + Stearoyllipoteichoic acid (n=24), linked, D-alanine substituted  (cytosol)
   Genes: SAG0342_RS118895

35. stearoyl-lipoteichoic acid synthesis (n=24), linked, N-acetylglucosamine substituted, EC 2.7.8.-
   Stearoyllipoteichoic acid (n=24), linked, unsubstituted + 24 UDP-N-acetyl-alpha-D-glucosamine(2-) <-> 24 H+ + Stearoyllipoteichoic acid (n=24), linked, N-acetyl-D-glucosamine + 24 UDP  (cytosol)
   Genes: SAG0342_RS111355

36. Tetradecanoyl-CoA(myristoyl)-glycerol-3-phosphate O-acyltransferase
   Glycerol 3-phosphate + Tetradecanoyl-CoA (n-C14:0CoA) <-> 1-tetradecanoyl-sn-glycerol 3-phosphate + CoA  (cytosol)
   Genes: WP_001021319.1 or (SAG0342_RS119305 and SAG0342_RS115830)

37. DTDP-4-Dehydrorhamnose 3, 5-Epimerase, EC 5.1.3.13
   dTDP-4-dehydro-6-deoxy-alpha-D-glucose(2-) -> dTDP-4-dehydro-6-deoxy-L-mannose(2-)  (cytosol)
   Genes: SAG0342_RS117560 or WP_000139165.1

38. anteisoheptadecanoyl-lipoteichoic acid synthesis (n=24), linked, unsubstituted, EC 2.7.8.12
   24 CDPglycerol + Diglucosyl-1,2 dianteisoheptadecanoylglycerol <-> Anteisoheptadecanoyllipoteichoic acid (n=24), linked, unsubstituted + 24 CMP + 24 H+  (cytosol)

39. Anteisoheptadecanoyl-lipoteichoic acid synthesis n=24 linked glucose substituted
   Anteisoheptadecanoyllipoteichoic acid (n=24), linked, unsubstituted + 24 UDPglucose <-> Anteisoheptadecanoyllipoteichoic acid (n=24), linked, glucose substituted + 24 H+ + 24 UDP  (cytosol)

40. Anteisoheptadecanoyl-lipoteichoic acid synthesis n=24 unlinked D-alanine substituted
   Anteisoheptadecanoyllipoteichoic acid (n=24), linked, unsubstituted + 24 D-alanine + 24 ATP -> Anteisoheptadecanoyllipoteichoic acid (n=24), linked, D-alanine substituted + 24 AMP + 24 H2O + 24 Diphosphate  (cytosol)
   Genes: SAG0342_RS118895

41. anteisoheptadecanoyl-lipoteichoic acid synthesis (n=24), linked, N-acetylglucosamine substituted, EC 2.7.8.-
   Anteisoheptadecanoyllipoteichoic acid (n=24), linked, unsubstituted + 24 UDP-N-acetyl-alpha-D-glucosamine(2-) <-> Anteisoheptadecanoyllipoteichoic acid (n=24), linked, N-acetyl-D-glucosamine + 24 H+ + 24 UDP  (cytosol)
   Genes: SAG0342_RS111355

42. Myristoyl-lipoteichoic acid synthesis n=24 unlinked D-alanine substituted
   24 D-alanine + 24 ATP + Myristoyllipoteichoic acid (n=24), linked, unsubstituted -> 24 AMP + 24 H2O + Myristoyllipoteichoic acid (n=24), linked, D-alanine substituted + 24 Diphosphate  (cytosol)
   Genes: SAG0342_RS118895

43. Palmitoyl-lipoteichoic acid synthesis n=24 unlinked D-alanine substituted
   24 D-alanine + 24 ATP + Palmitoyllipoteichoic acid (n=24), linked, unsubstituted -> 24 AMP + 24 H2O + Palmitoyllipoteichoic acid (n=24), linked, D-alanine substituted + 24 Diphosphate  (cytosol)
   Genes: SAG0342_RS118895

44. Anteisopentadecanoyl-lipoteichoic acid synthesis n=24 unlinked D-alanine substituted
   Anteisopentadecanoyllipoteichoic acid (n=24), linked, unsubstituted + 24 D-alanine + 24 ATP -> Anteisopentadecanoyllipoteichoic acid (n=24), linked, D-alanine substituted + 24 AMP + 24 H2O + 24 Diphosphate  (cytosol)
   Genes: SAG0342_RS118895

45. Isotetradecanoyl-lipoteichoic acid synthesis n=24 unlinked D-alanine substituted
   24 D-alanine + 24 ATP + Isotetradecanoyllipoteichoic acid (n=24), linked, unsubstituted -> 24 AMP + 24 H2O + Isotetradecanoyllipoteichoic acid (n=24), linked, D-alanine substituted + 24 Diphosphate  (cytosol)
   Genes: SAG0342_RS118895

46. Isopentadecanoyl-lipoteichoic acid synthesis n=24 unlinked D-alanine substituted
   24 D-alanine + 24 ATP + Isopentadecanoyllipoteichoic acid (n=24), linked, unsubstituted -> 24 AMP + 24 H2O + Isopentadecanoyllipoteichoic acid (n=24), linked, D-alanine substituted + 24 Diphosphate  (cytosol)
   Genes: SAG0342_RS118895

47. Isohexadecanoyl-lipoteichoic acid synthesis n=24 unlinked D-alanine substituted
   24 D-alanine + 24 ATP + Isohexadecanoyllipoteichoic acid (n=24), linked, unsubstituted -> 24 AMP + 24 H2O + Isohexadecanoyllipoteichoic acid (n=24), linked, D-alanine substituted + 24 Diphosphate  (cytosol)
   Genes: SAG0342_RS118895

48. myristoyl-lipoteichoic acid synthesis (n=24), linked, N-acetylglucosamine substituted, EC 2.7.8.-
   Myristoyllipoteichoic acid (n=24), linked, unsubstituted + 24 UDP-N-acetyl-alpha-D-glucosamine(2-) <-> 24 H+ + Myristoyllipoteichoic acid (n=24), linked, N-acetyl-D-glucosamine + 24 UDP  (cytosol)
   Genes: SAG0342_RS111355

49. palmitoyl-lipoteichoic acid synthesis (n=24), linked, N-acetylglucosamine substituted, EC 2.7.8.-
   Palmitoyllipoteichoic acid (n=24), linked, unsubstituted + 24 UDP-N-acetyl-alpha-D-glucosamine(2-) <-> 24 H+ + Palmitoyllipoteichoic acid (n=24), linked, N-acetyl-D-glucosamine + 24 UDP  (cytosol)
   Genes: SAG0342_RS111355

50. anteisopentadecanoyl-lipoteichoic acid synthesis (n=24), linked, N-acetylglucosamine substituted, EC 2.7.8.-
   Anteisopentadecanoyllipoteichoic acid (n=24), linked, unsubstituted + 24 UDP-N-acetyl-alpha-D-glucosamine(2-) <-> Anteisopentadecanoyllipoteichoic acid (n=24), linked, N-acetyl-D-glucosamine + 24 H+ + 24 UDP  (cytosol)
   Genes: SAG0342_RS111355

51. isotetradecanoyl-lipoteichoic acid synthesis (n=24), linked, N-acetylglucosamine substituted, EC 2.7.8.-
   Isotetradecanoyllipoteichoic acid (n=24), linked, unsubstituted + 24 UDP-N-acetyl-alpha-D-glucosamine(2-) <-> 24 H+ + Isotetradecanoyllipoteichoic acid (n=24), linked, N-acetyl-D-glucosamine + 24 UDP  (cytosol)
   Genes: SAG0342_RS111355

52. isopentadecanoyl-lipoteichoic acid synthesis (n=24), linked, N-acetylglucosamine substituted, EC 2.7.8.-
   Isopentadecanoyllipoteichoic acid (n=24), linked, unsubstituted + 24 UDP-N-acetyl-alpha-D-glucosamine(2-) <-> 24 H+ + Isopentadecanoyllipoteichoic acid (n=24), linked, N-acetyl-D-glucosamine + 24 UDP  (cytosol)
   Genes: SAG0342_RS111355

53. isohexadecanoyl-lipoteichoic acid synthesis (n=24), linked, N-acetylglucosamine substituted, EC 2.7.8.-
   Isohexadecanoyllipoteichoic acid (n=24), linked, unsubstituted + 24 UDP-N-acetyl-alpha-D-glucosamine(2-) <-> 24 H+ + Isohexadecanoyllipoteichoic acid (n=24), linked, N-acetyl-D-glucosamine + 24 UDP  (cytosol)
   Genes: SAG0342_RS111355

54. UDP-N-acetylenolpyruvoylglucosamine reductase, EC 1.1.1.158
   H+ + NADPH + UDP-N-acetyl-3-O-(1-carboxyvinyl)-D-glucosamine -> NADP+ + UDP-N-acetylmuramate  (cytosol)
   Genes: SAG0342_RS112565 or murB [WP_000598027.1]

55. UDP-N-acetylmuramoyl-L-alanine synthetase, EC 6.3.2.8
   L-alanine + ATP + UDP-N-acetylmuramate -> ADP + H+ + phosphate + UDP-N-acetylmuramoyl-L-alanine  (cytosol)
   Genes: SAG0342_RS118080

56. UDP-N-acetylmuramoyl-L-alanyl-D-glutamate synthetase, EC 6.3.2.9
   ATP + D-Glutamate + UDP-N-acetylmuramoyl-L-alanine -> ADP + H+ + phosphate + UDP-N-acetylmuramoyl-L-alanyl-D-glutamate  (cytosol)
   Genes: SAG0342_RS116445 or WP_000849675.1

57. UDP-N-acetylmuramoyl-L-alanyl-D-glutamate:L-lysine ligase
   ATP + L-lysine + UDP-N-acetylmuramoyl-L-alanyl-D-glutamate <-> ADP + H+ + phosphate + UDP-N-acetylmuramoyl-L-alanyl-alpha-D-glutamyl-L-lysine  (cytosol)
   Genes: SAG0342_RS117120 or WP_000412417.1

58. UDP-N-acetylmuramoyl-L-alanyl-D-glutamyl-meso-2,6-diaminopimelate synthetase, EC 6.3.2.13
   meso-2,6-Diaminoheptanedioate + ATP + UDP-N-acetylmuramoyl-L-alanyl-D-glutamate -> ADP + H+ + phosphate + UDP-N-acetylmuramoyl-L-alanyl-D-gamma-glutamyl-meso-2,6-diaminopimelate  (cytosol)

59. UDP-N-acetylmuramoyl-L-alanyl-D-glutamyl-meso-2,6-diaminopimeloyl-D-alanyl-D-alanine synthetase, EC 6.3.2.15
   D-Alanyl-D-alanine + ATP + UDP-N-acetylmuramoyl-L-alanyl-D-gamma-glutamyl-meso-2,6-diaminopimelate -> ADP + H+ + phosphate + UDP-N-acetylmuramoyl-L-alanyl-D-glutamyl-meso-2,6-diaminopimeloyl-D-alanyl-D-alanine  (cytosol)

60. Undecaprenyl diphosphate synthase, EC 2.5.1.31
   Farnesyl diphosphate + 8 Isopentenyl diphosphate -> 8 Diphosphate + Undecaprenyl diphosphate  (cytosol)
   Genes: SAG0342_RS111790